mitomodels (opencobra/cobratoolbox): Alanine and aspartate metabolism
Organism: Homo sapiens
5 reactions and 5 genes.

- L-alanine + glyoxylate -> pyruvate + Glycine in the mitochondrion. alanine-glyoxylate transaminase (irreversible), mitochondrial (EC 2.6.1.44), encoded by (AGXT2) or (ETNPPL). PMID 15240345, 9038835, 9783918.
- H2O + L-asparagine -> L-aspartate(1-) + Ammonium in the mitochondrion. L-asparaginase (mitochondrial) (EC 3.5.1.1), encoded by ASRGL1. PMID 11984834.
- L-aspartate(1-) + Acetyl-CoA -> H+ + CoA + N-acetyl-L-aspartate(2-) in the mitochondrion. aspartate N-acetyltransferase, mitochondrial (EC 2.3.1.17), no gene assigned. PMID 11279290.
- 2-Oxoglutarate + L-aspartate(1-) <-> L-glutamate(1-) + Oxaloacetate in the mitochondrion. aspartate transaminase (EC 2.6.1.1), encoded by GOT2. PMID 6930651.
- Acetyl-CoA + L-alanine <-> H+ + CoA + N-acetyl-L-alanine in the mitochondrion. RE2031 (EC 2.3.1.1), encoded by NAGS. PMID 12459178, 12594532.